Transport, periplasmatic in Bacteroides fragilis CL03T00C08 (part 2 of 3)
Subsystem of AGORA2 Bacteroides fragilis CL03T00C08, a genome-scale metabolic model of Bacteroides fragilis CL03T00C08, version 2.01. It holds 609 reactions.

200. Clonazepam diffusion extracellular to periplasm (CZPtex)
   Clonazepam [extracellular space] <-> Clonazepam [periplasm]

201. Clonazepam transport, reversible, hypothetical reaction, periplasmatic (tCZPpp)
   Clonazepam [periplasm] <-> Clonazepam [cytosol]

202. Deaminated Amiodarone Glucuronide (M14) diffusion extracellular to periplasm (DAA_GLCtex)
   Deaminated Amiodarone Glucuronide (M14) [extracellular space] <-> Deaminated Amiodarone Glucuronide (M14) [periplasm]

203. Deaminated Amiodarone (M5) diffusion extracellular to periplasm (DAAtex)
   Deaminated Amiodarone (M5) [extracellular space] <-> Deaminated Amiodarone (M5) [periplasm]

204. 2-deoxyadenosine diffusion extracellular to periplasm (DAD_2tex)
   2-deoxyadenosine [extracellular space] <-> 2-deoxyadenosine [periplasm]

205. deoxyadenosine transport in via proton symport reversible, periplasmatic (DADNt2rpp)
   2-deoxyadenosine [periplasm] + proton [periplasm] <-> 2-deoxyadenosine [cytosol] + proton [cytosol]

206. Deoxycholate exporter, periplasmatic (DCATpp)
   deoxycholic acid [cytosol] + proton [cytosol] <-> deoxycholic acid [periplasm] + proton [periplasm]

207. deoxycholic acid diffusion extracellular to periplasm (DCHACtex)
   deoxycholic acid [extracellular space] <-> deoxycholic acid [periplasm]

208. Diclofenac Acyl Glucuronide diffusion extracellular to periplasm (DCF_GLCtex)
   Diclofenac Acyl Glucuronide [extracellular space] <-> Diclofenac Acyl Glucuronide [periplasm]

209. Diclofenac diffusion extracellular to periplasm (DCFtex)
   Diclofenac [extracellular space] <-> Diclofenac [periplasm]

210. Deoxycytidine diffusion extracellular to periplasm (DCYTtex)
   Deoxycytidine [extracellular space] <-> Deoxycytidine [periplasm]

211. deoxycytidine transport in via proton symport reversible, periplasmatic (DCYTt2rpp)
   Deoxycytidine [periplasm] + proton [periplasm] <-> Deoxycytidine [cytosol] + proton [cytosol]

212. Di-N-Desethylamiodarone Glucuronide Conjugate (DDEA_Glc)  diffusion extracellular to periplasm (DDEA_GLCtex)
   Di-N-Desethylamiodarone Glucuronide Conjugate (DDEA_Glc) [extracellular space] <-> Di-N-Desethylamiodarone Glucuronide Conjugate (DDEA_Glc) [periplasm]

213. Di-N-Desethylamiodarone (DDEA)  diffusion extracellular to periplasm (DDEAtex)
   Di-N-Desethylamiodarone (DDEA) [extracellular space] <-> Di-N-Desethylamiodarone (DDEA) [periplasm]

214. Desmethylastemozole Glucuronide diffusion extracellular to periplasm (DES_ASTZL_GLCtex)
   Desmethylastemozole Glucuronide [extracellular space] <-> Desmethylastemozole Glucuronide [periplasm]

215. Desmethylastemizole diffusion extracellular to periplasm (DES_ASTZLtex)
   Desmethylastemizole [extracellular space] <-> Desmethylastemizole [periplasm]

216. Dextrin diffusion extracellular to periplasm (DEXTRINtex)
   Dextrin [extracellular space] <-> Dextrin [periplasm]

217. Dextrin uptake via ABC transporter, periplasmatic (DEXTRINabcpp)
   ATP [cytosol] + Dextrin [periplasm] + Water [cytosol] -> ADP [cytosol] + Dextrin [cytosol] + proton [cytosol] + hydrogenphosphate [cytosol]

218. Gemcitabine diffusion extracellular to periplasm (DFDCYTDtex)
   Gemcitabine [extracellular space] <-> Gemcitabine [periplasm]

219. Gemcitabine (2,2-difluorodeoxycytidine) Purine nucleoside ABC transporter, periplasmatic (DFDCYTDabcpp)
   ATP [cytosol] + Gemcitabine [periplasm] + Water [cytosol] -> ADP [cytosol] + Gemcitabine [cytosol] + proton [cytosol] + hydrogenphosphate [cytosol]

220. 2,2-Difluorodeoxyuridine export, periplasmatic (DFDURItepp)
   2,2-Difluorodeoxyuridine [cytosol] -> 2,2-Difluorodeoxyuridine [periplasm]

221. 2,2-Difluorodeoxyuridine diffusion extracellular to periplasm (DFDURItex)
   2,2-Difluorodeoxyuridine [extracellular space] <-> 2,2-Difluorodeoxyuridine [periplasm]

222. glycochenodeoxycholate diffusion extracellular to periplasm (DGCHOLtex)
   glycochenodeoxycholate [extracellular space] <-> glycochenodeoxycholate [periplasm]

223. Deoxyguanosine diffusion extracellular to periplasm (DGSNtex)
   Deoxyguanosine [extracellular space] <-> Deoxyguanosine [periplasm]

224. deoxyguanosine transport in via proton symport, periplasmatic (DGSNt2pp)
   Deoxyguanosine [periplasm] + proton [periplasm] -> Deoxyguanosine [cytosol] + proton [cytosol]

225. Digoxin 16-Glucuronide diffusion extracellular to periplasm (DIGOXIN_GLCtex)
   Digoxin 16-Glucuronide [extracellular space] <-> Digoxin 16-Glucuronide [periplasm]

226. Digoxin diffusion extracellular to periplasm (DIGOXINtex)
   Digoxin [extracellular space] <-> Digoxin [periplasm]

227. Deoxyinosine diffusion extracellular to periplasm (DINtex)
   Deoxyinosine [extracellular space] <-> Deoxyinosine [periplasm]

228. deoxyinosine transport in via proton symport, periplasmatic (DINSt2pp)
   Deoxyinosine [periplasm] + proton [periplasm] -> Deoxyinosine [cytosol] + proton [cytosol]

229. Deleobuvir Glucuronide diffusion extracellular to periplasm (DLB_GLCtex)
   Deleobuvir Glucuronide [extracellular space] <-> Deleobuvir Glucuronide [periplasm]

230. Deleobuvir diffusion extracellular to periplasm (DLBtex)
   Deleobuvir [extracellular space] <-> Deleobuvir [periplasm]

231. Dimethylamine diffusion extracellular to periplasm (DMAtex)
   Dimethylamine [extracellular space] <-> Dimethylamine [periplasm]

232. Dimethylamine transport via proton symport, reversible, periplasmatic (DMAt2rpp)
   Dimethylamine [periplasm] + proton [periplasm] <-> Dimethylamine [cytosol] + proton [cytosol]

233. 5-O-Desmethyl Donepezil diffusion extracellular to periplasm (DNPZ_5DEStex)
   5-O-Desmethyl Donepezil [extracellular space] <-> 5-O-Desmethyl Donepezil [periplasm]

234. 6-O-Desmethyldonepezil diffusion extracellular to periplasm (DNPZ_6DEStex)
   6-O-Desmethyldonepezil [extracellular space] <-> 6-O-Desmethyldonepezil [periplasm]

235. Donepezil Metabolite M11 diffusion extracellular to periplasm (DNPZ_M11tex)
   Donepezil Metabolite M11 [extracellular space] <-> Donepezil Metabolite M11 [periplasm]

236. Donepezil Metabolite M12 diffusion extracellular to periplasm (DNPZ_M12tex)
   Donepezil Metabolite M12 [extracellular space] <-> Donepezil Metabolite M12 [periplasm]

237. Donepezil Metabolite M13 diffusion extracellular to periplasm (DNPZ_M13tex)
   Donepezil Metabolite M13 [extracellular space] <-> Donepezil Metabolite M13 [periplasm]

238. Donepezil Metabolite M14 diffusion extracellular to periplasm (DNPZ_M14tex)
   Donepezil Metabolite M14 [extracellular space] <-> Donepezil Metabolite M14 [periplasm]

239. Donepezil Metabolite M9 diffusion extracellular to periplasm (DNPZ_M9tex)
   Donepezil Metabolite M9 [extracellular space] <-> Donepezil Metabolite M9 [periplasm]

240. Etravarine Dihydroxylated Glucuronide diffusion extracellular to periplasm (DOH_ETR_GLCtex)
   Etravarine Dihydroxylated Glucuronide [extracellular space] <-> Etravarine Dihydroxylated Glucuronide [periplasm]

241. Etravarine Dihydroxylated (M4, M5, M6) diffusion extracellular to periplasm (DOH_ETRtex)
   Etravarine Dihydroxylated (M4, M5, M6) [extracellular space] <-> Etravarine Dihydroxylated (M4, M5, M6) [periplasm]

242. Dihydroxyvoriconazole Glucuronide diffusion extracellular to periplasm (DOH_VCZ_GLCtex)
   Dihydroxyvoriconazole Glucuronide [extracellular space] <-> Dihydroxyvoriconazole Glucuronide [periplasm]

243. Dihydroxyvoriconazole diffusion extracellular to periplasm (DOH_VCZtex)
   Dihydroxyvoriconazole [extracellular space] <-> Dihydroxyvoriconazole [periplasm]

244. Deoxyuridine diffusion extracellular to periplasm (DURItex)
   Deoxyuridine [extracellular space] <-> Deoxyuridine [periplasm]

245. deoxyuridine transport in via proton symport, periplasmatic (DURIt2pp)
   Deoxyuridine [periplasm] + proton [periplasm] -> Deoxyuridine [cytosol] + proton [cytosol]

246. Dextrorphan O-Glucuronide diffusion extracellular to periplasm (DXO_GLCtex)
   Dextrorphan O-Glucuronide [extracellular space] <-> Dextrorphan O-Glucuronide [periplasm]

247. Dextrorphan diffusion extracellular to periplasm (DXOtex)
   Dextrorphan [extracellular space] <-> Dextrorphan [periplasm]

248. Efavirenz Glucuronide diffusion extracellular to periplasm (EFV_GLCtex)
   Efavirenz Glucuronide [extracellular space] <-> Efavirenz Glucuronide [periplasm]

249. Efavirenz diffusion extracellular to periplasm (EFVtex)
   Efavirenz [extracellular space] <-> Efavirenz [periplasm]

250. Eltrombopag Glucuronide (M2) diffusion extracellular to periplasm (ELTR_GLCtex)
   Eltrombopag Glucuronide (M2) [extracellular space] <-> Eltrombopag Glucuronide (M2) [periplasm]

251. Eltrombopag M3 (Glucuronide Conjugate) diffusion extracellular to periplasm (ELTR_M3tex)
   Eltrombopag M3 (Glucuronide Conjugate) [extracellular space] <-> Eltrombopag M3 (Glucuronide Conjugate) [periplasm]

252. Eltrombopag M4 (Glucuronide Conjugate) diffusion extracellular to periplasm (ELTR_M4tex)
   Eltrombopag M4 (Glucuronide Conjugate) [extracellular space] <-> Eltrombopag M4 (Glucuronide Conjugate) [periplasm]

253. Eltrombopag diffusion extracellular to periplasm (ELTRtex)
   Eltrombopag [extracellular space] <-> Eltrombopag [periplasm]

254. 17beta-estradiol 3-glucosiduronic acid diffusion extracellular to periplasm (ESTRADIOLGLCtex)
   17beta-estradiol 3-glucosiduronic acid [extracellular space] <-> 17beta-estradiol 3-glucosiduronic acid [periplasm]

255. estradiol diffusion extracellular to periplasm (ESTRADIOLtex)
   Estradiol c [extracellular space] <-> Estradiol c [periplasm]

256. 16-Glucuronide-estriol diffusion extracellular to periplasm (ESTRIOLGLCtex)
   16-Glucuronide-estriol [extracellular space] <-> 16-Glucuronide-estriol [periplasm]

257. estriol diffusion extracellular to periplasm (ESTRIOLtex)
   Estriol c [extracellular space] <-> Estriol c [periplasm]

258. estrone 3-glucosiduronic acid diffusion extracellular to periplasm (ESTRONEGLCtex)
   estrone 3-glucosiduronic acid [extracellular space] <-> estrone 3-glucosiduronic acid [periplasm]

259. estrone diffusion extracellular to periplasm (ESTRONEtex)
   Estrone cytosol [extracellular space] <-> Estrone cytosol [periplasm]

260. Ezetimibe Glucuronide diffusion extracellular to periplasm (EZTMB_GLCtex)
   Ezetimibe Glucuronide [extracellular space] <-> Ezetimibe Glucuronide [periplasm]

261. Ezetimibe diffusion extracellular to periplasm (EZTMBtex)
   Ezetimibe [extracellular space] <-> Ezetimibe [periplasm]

262. Fe2+ diffusion extracellular to periplasm (FE2tex)
   Fe2+ [extracellular space] <-> Fe2+ [periplasm]

263. iron (II) transport via ABC system, periplasmatic (FE2abcpp)
   ATP [cytosol] + Fe2+ [periplasm] + Water [cytosol] -> ADP [cytosol] + Fe2+ [cytosol] + proton [cytosol] + hydrogenphosphate [cytosol]

264. Fe3+ diffusion extracellular to periplasm (FE3tex)
   Fe3+ [extracellular space] <-> Fe3+ [periplasm]

265. iron (III) transport via ABC system, periplasmatic (FE3abcpp), EC 3.6.3.30
   ATP [cytosol] + Fe3+ [periplasm] + Water [cytosol] -> ADP [cytosol] + Fe3+ [cytosol] + proton [cytosol] + hydrogenphosphate [cytosol]

266. Formate diffusion extracellular to periplasm (FORtex)
   Formate [extracellular space] <-> Formate [periplasm]

267. formate transport via diffusion, periplasmatic (FORtpp)
   Formate [periplasm] <-> Formate [cytosol]

268. D-Fructose diffusion extracellular to periplasm (FRUtex)
   D-Fructose [extracellular space] <-> D-Fructose [periplasm]

269. D-fructose transport in via proton symport reversible, periplasmatic (FRUt2rpp)
   D-Fructose [periplasm] + proton [periplasm] <-> D-Fructose [cytosol] + proton [cytosol]

270. Fumarate diffusion extracellular to periplasm (FUMtex)
   Fumarate [extracellular space] <-> Fumarate [periplasm]

271. fumarate irreversible transport via symport, periplasmatic (FUMt2pp)
   Fumarate [periplasm] + proton [periplasm] -> Fumarate [cytosol] + proton [cytosol]

272. fluvstatin-glucuronide diffusion extracellular to periplasm (FVSGLUCtex)
   fluvstatin-glucuronide [extracellular space] <-> fluvstatin-glucuronide [periplasm]

273. des-isopropyl-dihydro-fluvastatin-tetranor-glucuronide diffusion extracellular to periplasm (FVSTETGLUtex)
   des-isopropyl-dihydro-fluvastatin-tetranor-glucuronide [extracellular space] <-> des-isopropyl-dihydro-fluvastatin-tetranor-glucuronide [periplasm]

274. des-isopropyl-dihydro-fluvastatin-tetranor diffusion extracellular to periplasm (FVSTETtex)
   des-isopropyl-dihydro-fluvastatin-tetranor [extracellular space] <-> des-isopropyl-dihydro-fluvastatin-tetranor [periplasm]

275. fluvastatin diffusion extracellular to periplasm (FVStex)
   fluvastatin [extracellular space] <-> fluvastatin [periplasm]

276. galacturonate transport in via proton symport, periplasmatic (GALURt2rpp)
   D-Galacturonate [cytosol] + proton [cytosol] <-> D-Galacturonate [periplasm] + proton [periplasm]

277. D-Galacturonate diffusion extracellular to periplasm (GALURtex)
   D-Galacturonate [extracellular space] <-> D-Galacturonate [periplasm]

278. D-Galactose diffusion extracellular to periplasm (GALtex)
   D-Galactose [extracellular space] <-> D-Galactose [periplasm]

279. D-galactose transport via ABC system, periplasmatic (GALabcpp), EC 3.6.3.17
   ATP [cytosol] + D-Galactose [periplasm] + Water [cytosol] -> ADP [cytosol] + D-Galactose [cytosol] + proton [cytosol] + hydrogenphosphate [cytosol]

280. Galactose Transport (Uniport), periplasmatic (GALt1rpp)
   D-Galactose [periplasm] <-> D-Galactose [cytosol]

281. D-Galactose Transport via Proton Symport, periplasmatic (GALt2_2ipp)
   D-Galactose [periplasm] + 2 proton [periplasm] -> D-Galactose [cytosol] + 2 proton [cytosol]

282. D-Glucosamine diffusion extracellular to periplasm (GAMtex)
   D-Glucosamine [extracellular space] <-> D-Glucosamine [periplasm]

283. glucosamine transport (proton symport), periplasmatic (GAMt2rpp)
   D-Glucosamine [periplasm] + proton [periplasm] <-> D-Glucosamine [cytosol] + proton [cytosol]

284. gamma-butyrobetaine diffusion extracellular to periplasm (GBBTNtex)
   gamma-butyrobetaine [extracellular space] <-> gamma-butyrobetaine [periplasm]

285. gbbtn[c] ABC transport, periplasmatic (GBBTNabcpp)
   ATP [cytosol] + gamma-butyrobetaine [periplasm] + Water [cytosol] -> ADP [cytosol] + gamma-butyrobetaine [cytosol] + proton [cytosol] + hydrogenphosphate [cytosol]

286. Glycocholate diffusion extracellular to periplasm (GCHOLAtex)
   glycocholate [extracellular space] <-> glycocholate [periplasm]

287. glucuronide-conjugate of 3-methoxy-acetaminophen diffusion extracellular to periplasm (GLC3MEACPtex)
   glucuronide-conjugate of 3-methoxy-acetaminophen [extracellular space] <-> glucuronide-conjugate of 3-methoxy-acetaminophen [periplasm]

288. D-glucuronate diffusion extracellular to periplasm (GLCURtex)
   D-glucuronate [extracellular space] <-> D-glucuronate [periplasm]

289. glucuronate transport in via proton symport, periplasmatic (GLCURt2rpp)
   D-glucuronate [periplasm] + proton [periplasm] <-> D-glucuronate [cytosol] + proton [cytosol]

290. D-glucose diffusion extracellular to periplasm (GLC_Dtex)
   D-glucose [extracellular space] <-> D-glucose [periplasm]

291. D-glucose transport via ABC system, periplasmatic (GLCabcpp), EC 3.6.3.17
   ATP [cytosol] + D-glucose [periplasm] + Water [cytosol] -> ADP [cytosol] + D-glucose [cytosol] + proton [cytosol] + hydrogenphosphate [cytosol]

292. Galantamine Glucuronide diffusion extracellular to periplasm (GLTMN_GLCtex)
   Galantamine Glucuronide [extracellular space] <-> Galantamine Glucuronide [periplasm]

293. Galantamine diffusion extracellular to periplasm (GLTMNtex)
   Galantamine [extracellular space] <-> Galantamine [periplasm]

294. L-glutamate diffusion extracellular to periplasm (GLU_Ltex)
   L-glutamate [extracellular space] <-> L-glutamate [periplasm]

295. L-glutamate transport via proton symport, reversible, periplasmatic (GLUt2rpp)
   L-glutamate [periplasm] + proton [periplasm] <-> L-glutamate [cytosol] + proton [cytosol]

296. glycine betaine diffusion extracellular to periplasm (GLYBtex)
   glycine betaine [extracellular space] <-> glycine betaine [periplasm]

297. Glycine betaine transport via ABC system, periplasmatic (GLYBabcpp)
   ATP [cytosol] + glycine betaine [periplasm] + Water [cytosol] -> ADP [cytosol] + glycine betaine [cytosol] + proton [cytosol] + hydrogenphosphate [cytosol]

298. glycogen, structure 2 (glycogenin-1,6-{7[1,4-Glc], 4[1,4-Glc]}) diffusion extracellular to periplasm (GLYGN2tex)
   glycogen, structure 2 (glycogenin-1,6-{7[1,4-Glc], 4[1,4-Glc]}) [extracellular space] <-> glycogen, structure 2 (glycogenin-1,6-{7[1,4-Glc], 4[1,4-Glc]}) [periplasm]

299. glycogen, structure 4 (glycogenin-1,6-{2[1,4-Glc], [1,4-Glc]}) diffusion extracellular to periplasm (GLYGN4tex)
   glycogen, structure 4 (glycogenin-1,6-{2[1,4-Glc], [1,4-Glc]}) [extracellular space] <-> glycogen, structure 4 (glycogenin-1,6-{2[1,4-Glc], [1,4-Glc]}) [periplasm]

300. glycogen, structure 5 (glycogenin-2[1,4-Glc]) diffusion extracellular to periplasm (GLYGN5tex)
   glycogen, structure 5 (glycogenin-2[1,4-Glc]) [extracellular space] <-> glycogen, structure 5 (glycogenin-2[1,4-Glc]) [periplasm]

301. Glycine diffusion extracellular to periplasm (GLYtex)
   Glycine [extracellular space] <-> Glycine [periplasm]

302. Gemfibrozil 1-O-Beta-Glucuronide diffusion extracellular to periplasm (GMFL_GLCtex)
   Gemfibrozil 1-O-Beta-Glucuronide [extracellular space] <-> Gemfibrozil 1-O-Beta-Glucuronide [periplasm]

303. M3 Glucuronide diffusion extracellular to periplasm (GMFL_MIII_GLCtex)
   M3 Glucuronide [extracellular space] <-> M3 Glucuronide [periplasm]

304. Gemfibrozil M3 (Benzoic Acid Metabolite) diffusion extracellular to periplasm (GMFL_MIIItex)
   Gemfibrozil M3 (Benzoic Acid Metabolite) [extracellular space] <-> Gemfibrozil M3 (Benzoic Acid Metabolite) [periplasm]

305. M2 Glucuronide diffusion extracellular to periplasm (GMFL_MII_GLCtex)
   M2 Glucuronide [extracellular space] <-> M2 Glucuronide [periplasm]

306. Gemfibrozil M2 (Benzyl Alcohol Metabolite) diffusion extracellular to periplasm (GMFL_MIItex)
   Gemfibrozil M2 (Benzyl Alcohol Metabolite) [extracellular space] <-> Gemfibrozil M2 (Benzyl Alcohol Metabolite) [periplasm]

307. M1 Glucuronide diffusion extracellular to periplasm (GMFL_MI_GLCtex)
   M1 Glucuronide [extracellular space] <-> M1 Glucuronide [periplasm]

308. Gemfibrozil M1 (4-Ring Hydroxylated Metabolite) diffusion extracellular to periplasm (GMFL_MItex)
   Gemfibrozil M1 (4-Ring Hydroxylated Metabolite) [extracellular space] <-> Gemfibrozil M1 (4-Ring Hydroxylated Metabolite) [periplasm]

309. Gemfibrozil diffusion extracellular to periplasm (GMFLtex)
   Gemfibrozil [extracellular space] <-> Gemfibrozil [periplasm]

310. Guanosine diffusion extracellular to periplasm (GSNtex)
   Guanosine [extracellular space] <-> Guanosine [periplasm]

311. Guanosine Transport in via Proton Symport Reversible, periplasmatic (GSNt2rpp)
   Guanosine [periplasm] + proton [periplasm] <-> Guanosine [cytosol] + proton [cytosol]

312. glucuronide-thiomethyl-acetaminophen conjugate diffusion extracellular to periplasm (GTACMPtex)
   glucuronide-thiomethyl-acetaminophen conjugate [extracellular space] <-> glucuronide-thiomethyl-acetaminophen conjugate [periplasm]

313. Water diffusion extracellular to periplasm (H2Otex)
   Water [extracellular space] <-> Water [periplasm]

314. H2O Transport via Diffusion, periplasmatic (H2Otpp)
   Water [periplasm] <-> Water [cytosol]

315. hydrogen transport, periplasmatic (H2tdpp)
   Hydrogen [cytosol] <-> Hydrogen [periplasm]

316. Hydrogen diffusion extracellular to periplasm (H2tex)
   Hydrogen [extracellular space] <-> Hydrogen [periplasm]

317. lithocholate diffusion extracellular to periplasm (HC02191tex)
   lithocholate [extracellular space] <-> lithocholate [periplasm]

318. Lithocholate exporter, periplasmatic (LCATpp)
   lithocholate [cytosol] + proton [cytosol] <-> lithocholate [periplasm] + proton [periplasm]

319. Mercury (Hg+2) ABC transporter, periplasmatic (HG2abcpp)
   ATP [cytosol] + Water [cytosol] + Hg2+ [cytosol] -> ADP [cytosol] + proton [cytosol] + Hg2+ [periplasm] + hydrogenphosphate [cytosol]

320. Hg2+ diffusion extracellular to periplasm (HG2tex)
   Hg2+ [extracellular space] <-> Hg2+ [periplasm]

321. Hesperetin 3,7-Diglucuronide diffusion extracellular to periplasm (HST_37_DIGLCtex)
   Hesperetin 3,7-Diglucuronide [extracellular space] <-> Hesperetin 3,7-Diglucuronide [periplasm]

322. Hesperetin 3-O-Glucuronide 7-Sulfate diffusion extracellular to periplasm (HST_3GLC_7Stex)
   Hesperetin 3-O-Glucuronide 7-Sulfate [extracellular space] <-> Hesperetin 3-O-Glucuronide 7-Sulfate [periplasm]

323. Hesperetin 3-O-Glucuronide (Aglycone Of Hesperidin) diffusion extracellular to periplasm (HST_3_GLCtex)
   Hesperetin 3-O-Glucuronide (Aglycone Of Hesperidin) [extracellular space] <-> Hesperetin 3-O-Glucuronide (Aglycone Of Hesperidin) [periplasm]

324. Hesperetin 3-O-Sulfate diffusion extracellular to periplasm (HST_3_Stex)
   Hesperetin 3-O-Sulfate [extracellular space] <-> Hesperetin 3-O-Sulfate [periplasm]

325. Hesperetin 7-O-Glucuronide 3-Sulfate diffusion extracellular to periplasm (HST_7GLC_3Stex)
   Hesperetin 7-O-Glucuronide 3-Sulfate [extracellular space] <-> Hesperetin 7-O-Glucuronide 3-Sulfate [periplasm]

326. Hesperetin 7-O-Glucuronide (Aglycone Of Hesperidin) diffusion extracellular to periplasm (HST_7_GLCtex)
   Hesperetin 7-O-Glucuronide (Aglycone Of Hesperidin) [extracellular space] <-> Hesperetin 7-O-Glucuronide (Aglycone Of Hesperidin) [periplasm]

327. Hesperetin 7-O-Sulfate diffusion extracellular to periplasm (HST_7_Stex)
   Hesperetin 7-O-Sulfate [extracellular space] <-> Hesperetin 7-O-Sulfate [periplasm]

328. Hesperetin diffusion extracellular to periplasm (HSTtex)
   Hesperetin [extracellular space] <-> Hesperetin [periplasm]

329. proton diffusion extracellular to periplasm (Htex)
   proton [extracellular space] <-> proton [periplasm]

330. ibuprofen acyl glucuronide diffusion extracellular to periplasm (IBUPGLUCtex)
   ibuprofen acyl glucuronide [extracellular space] <-> ibuprofen acyl glucuronide [periplasm]

331. ibuprofen-S diffusion extracellular to periplasm (IBUP_Stex)
   ibuprofen-S [extracellular space] <-> ibuprofen-S [periplasm]

332. Indomethacin Glucuronide diffusion extracellular to periplasm (IMN_GLCtex)
   Indomethacin Glucuronide [extracellular space] <-> Indomethacin Glucuronide [periplasm]

333. Indomethacin diffusion extracellular to periplasm (IMNtex)
   Indomethacin [extracellular space] <-> Indomethacin [periplasm]

334. Indole diffusion extracellular to periplasm (INDOLEtex)
   Indole [extracellular space] <-> Indole [periplasm]

335. Indole transport via proton symport, reversible, periplasmatic (INDOLEt2rpp)
   proton [periplasm] + Indole [periplasm] <-> proton [cytosol] + Indole [cytosol]

336. Inosine diffusion extracellular to periplasm (INStex)
   Inosine [extracellular space] <-> Inosine [periplasm]

337. Inosine Transport in via Proton Symport, Reversible, periplasmatic (INSt2pp)
   proton [periplasm] + Inosine [periplasm] <-> proton [cytosol] + Inosine [cytosol]

338. Indanyl Glucuronide M1 diffusion extracellular to periplasm (INV_M1tex)
   Indanyl Glucuronide M1 [extracellular space] <-> Indanyl Glucuronide M1 [periplasm]

339. Indinavir diffusion extracellular to periplasm (INVtex)
   Indinavir [extracellular space] <-> Indinavir [periplasm]

340. Isobutyrate, 2-Methylpropanoate diffusion extracellular to periplasm (ISOBUTtex)
   Isobutyrate, 2-Methylpropanoate [extracellular space] <-> Isobutyrate, 2-Methylpropanoate [periplasm]

341. Isobutyrate transport via proton symport, periplasmatic (ISOBUTt2rpp)
   proton [periplasm] + Isobutyrate, 2-Methylpropanoate [periplasm] <-> proton [cytosol] + Isobutyrate, 2-Methylpropanoate [cytosol]

342. Isocaproate diffusion extracellular to periplasm (ISOCAPRtex)
   Isocaproate [extracellular space] <-> Isocaproate [periplasm]

343. Isocaproate transport via proton symport, periplasmatic (ISOCAPRt2rpp)
   proton [periplasm] + Isocaproate [periplasm] <-> proton [cytosol] + Isocaproate [cytosol]

344. Isosorbide 5-Mononitrate 2-Beta-D-Glucuronide diffusion extracellular to periplasm (ISOSORBIDE_5MN_GLCtex)
   Isosorbide 5-Mononitrate 2-Beta-D-Glucuronide [extracellular space] <-> Isosorbide 5-Mononitrate 2-Beta-D-Glucuronide [periplasm]

345. Isosorbide 5-Mononitrate  diffusion extracellular to periplasm (ISOSORBIDE_5MNtex)
   Isosorbide 5-Mononitrate [extracellular space] <-> Isosorbide 5-Mononitrate [periplasm]

346. Isovalerate, 3-Methylbutanoate diffusion extracellular to periplasm (ISOVALtex)
   Isovalerate, 3-Methylbutanoate [extracellular space] <-> Isovalerate, 3-Methylbutanoate [periplasm]

347. Isovalerate transport via proton symport, periplasmatic (ISOVALt2rpp)
   proton [periplasm] + Isovalerate, 3-Methylbutanoate [periplasm] <-> proton [cytosol] + Isovalerate, 3-Methylbutanoate [cytosol]

348. Kestopentaose (4 fru, 1 glc inulin-type fructo-oligosaccharide) diffusion extracellular to periplasm (KESTOPTtex)
   Kestopentaose (4 fru, 1 glc inulin-type fructo-oligosaccharide) [extracellular space] <-> Kestopentaose (4 fru, 1 glc inulin-type fructo-oligosaccharide) [periplasm]

349. Kestotetraose (3 fru, 1 glc inulin-type fructo-oligosaccharide) diffusion extracellular to periplasm (KESTOTTRtex)
   Kestotetraose (3 fru, 1 glc inulin-type fructo-oligosaccharide) [extracellular space] <-> Kestotetraose (3 fru, 1 glc inulin-type fructo-oligosaccharide) [periplasm]

350. Kestose (2 fru, 1 glc inulin-type fructo-oligosaccharide) diffusion extracellular to periplasm (KESTOtex)
   Kestose (2 fru, 1 glc inulin-type fructo-oligosaccharide) [extracellular space] <-> Kestose (2 fru, 1 glc inulin-type fructo-oligosaccharide) [periplasm]

351. Ketoprofen Glucuronide diffusion extracellular to periplasm (KPROFEN_GLCtex)
   Ketoprofen Glucuronide [extracellular space] <-> Ketoprofen Glucuronide [periplasm]

352. Ketoprofen (2-(3-Benzoylphenyl)Propionic Acid) diffusion extracellular to periplasm (KPROFENtex)
   Ketoprofen (2-(3-Benzoylphenyl)Propionic Acid) [extracellular space] <-> Ketoprofen (2-(3-Benzoylphenyl)Propionic Acid) [periplasm]

353. Lactulose diffusion extracellular to periplasm (LACTLtex)
   Lactulose [extracellular space] <-> Lactulose [periplasm]

354. Lactulose transport via proton symport, periplasmatic (LACTLtpp)
   proton [periplasm] + Lactulose [periplasm] <-> proton [cytosol] + Lactulose [cytosol]

355. D-lactate diffusion extracellular to periplasm (LAC_Dtex)
   D-lactate [extracellular space] <-> D-lactate [periplasm]

356. D-Lactate Transport via Proton Symport, periplasmatic (D_LACt2pp)
   proton [periplasm] + D-lactate [periplasm] <-> proton [cytosol] + D-lactate [cytosol]

357. L-lactate diffusion extracellular to periplasm (LAC_Ltex)
   L-lactate [extracellular space] <-> L-lactate [periplasm]

358. L-Lactate Reversible Transport via Proton Symport, periplasmatic (L_LACt2rpp)
   proton [periplasm] + L-lactate [periplasm] <-> proton [cytosol] + L-lactate [cytosol]

359. Lactose diffusion extracellular to periplasm (LCTStex)
   Lactose [extracellular space] <-> Lactose [periplasm]

360. lactose transport via ABC system (import), periplasmatic (LCTSabcpp)
   ATP [cytosol] + Water [cytosol] + Lactose [periplasm] -> ADP [cytosol] + proton [cytosol] + Lactose [cytosol] + hydrogenphosphate [cytosol]

361. L-leucine diffusion extracellular to periplasm (LEU_Ltex)
   L-leucine [extracellular space] <-> L-leucine [periplasm]

362. L-leucine reversible transport via proton symport, periplasmatic (LEUt2rpp)
   proton [periplasm] + L-leucine [periplasm] <-> proton [cytosol] + L-leucine [cytosol]

363. Losartan-E3174/ losartan-M6 diffusion extracellular to periplasm (LST4EXPtex)
   Losartan-E3174/ losartan-M6 [extracellular space] <-> Losartan-E3174/ losartan-M6 [periplasm]

364. Losartan-N1-glucuronide diffusion extracellular to periplasm (LSTN1GLUCtex)
   Losartan-N1-glucuronide [extracellular space] <-> Losartan-N1-glucuronide [periplasm]

365. Losartan-M4 (glucuronide derivative) diffusion extracellular to periplasm (LSTNM4tex)
   Losartan-M4 (glucuronide derivative) [extracellular space] <-> Losartan-M4 (glucuronide derivative) [periplasm]

366. Losartan-N2-glucuronide / Losartan-M7 diffusion extracellular to periplasm (LSTNM7tex)
   Losartan-N2-glucuronide / Losartan-M7 [extracellular space] <-> Losartan-N2-glucuronide / Losartan-M7 [periplasm]

367. Losartan diffusion extracellular to periplasm (LSTNtex)
   Losartan [extracellular space] <-> Losartan [periplasm]

368. L-lysine diffusion extracellular to periplasm (LYS_Ltex)
   L-lysine [extracellular space] <-> L-lysine [periplasm]

369. L-lysine transport out via proton antiport reversible, periplasmatic (LYSt3rpp)
   proton [periplasm] + L-lysine [cytosol] <-> proton [cytosol] + L-lysine [periplasm]

370. Glycodeoxycholic Acid diffusion extracellular to periplasm (M01989tex)
   Glycodeoxycholic Acid [extracellular space] <-> Glycodeoxycholic Acid [periplasm]

371. maltotriose diffusion extracellular to periplasm (MALTTRtex)
   maltotriose [extracellular space] <-> maltotriose [periplasm]

372. Maltotriose transport via ABC system, periplasmatic (MALTTRabcpp), EC 3.6.3
   ATP [cytosol] + Water [cytosol] + maltotriose [periplasm] -> ADP [cytosol] + proton [cytosol] + maltotriose [cytosol] + hydrogenphosphate [cytosol]

373. Maltose diffusion extracellular to periplasm (MALTtex)
   Maltose [extracellular space] <-> Maltose [periplasm]

374. maltose transport via ABC system, periplasmatic (MALTabcpp), EC 3.6.3.19
   ATP [cytosol] + Water [cytosol] + Maltose [periplasm] -> ADP [cytosol] + proton [cytosol] + Maltose [cytosol] + hydrogenphosphate [cytosol]

375. (S)-malate(2-) diffusion extracellular to periplasm (MAL_Ltex)
   L-malate [extracellular space] <-> L-malate [periplasm]

376. L-malate reversible transport via proton symport, periplasmatic (MALt2rpp)
   proton [periplasm] + L-malate [periplasm] <-> proton [cytosol] + L-malate [cytosol]

377. mannotriose (beta-1,4) diffusion extracellular to periplasm (MANTRtex)
   mannotriose (beta-1,4) [extracellular space] <-> mannotriose (beta-1,4) [periplasm]

378. mannotriose transport via ABC transporter, periplasmatic (MANTRabcpp)
   ATP [cytosol] + Water [cytosol] + mannotriose (beta-1,4) [periplasm] -> ADP [cytosol] + proton [cytosol] + mannotriose (beta-1,4) [cytosol] + hydrogenphosphate [cytosol]

379. D-Mannose diffusion extracellular to periplasm (MANtex)
   D-Mannose [extracellular space] <-> D-Mannose [periplasm]

380. mannose transport via ABC transporter, periplasmatic (MANabcpp)
   ATP [cytosol] + Water [cytosol] + D-Mannose [periplasm] -> ADP [cytosol] + proton [cytosol] + D-Mannose [cytosol] + hydrogenphosphate [cytosol]

381. Midazolam-Glucuronide diffusion extracellular to periplasm (MDZGLCtex)
   Midazolam-Glucuronide [extracellular space] <-> Midazolam-Glucuronide [periplasm]

382. Midazolam Glucuronide diffusion extracellular to periplasm (MDZ_GLCtex)
   Midazolam Glucuronide [extracellular space] <-> Midazolam Glucuronide [periplasm]

383. Midazolam diffusion extracellular to periplasm (MDZtex)
   Midazolam [extracellular space] <-> Midazolam [periplasm]

384. Melibiose diffusion extracellular to periplasm (MELIBtex)
   Melibiose [extracellular space] <-> Melibiose [periplasm]

385. melibiose transport via ABC system (import), periplasmatic (MELIBabcpp)
   ATP [cytosol] + Water [cytosol] + Melibiose [periplasm] -> ADP [cytosol] + proton [cytosol] + Melibiose [cytosol] + hydrogenphosphate [cytosol]

386. L-methionine-R-sulfoxide diffusion extracellular to periplasm (METSOX_R_Ltex)
   L-methionine-R-sulfoxide [extracellular space] <-> L-methionine-R-sulfoxide [periplasm]

387. L-methionine R-oxide transport via ABC system, periplasmatic (METSOX2abcpp)
   ATP [cytosol] + Water [cytosol] + L-methionine-R-sulfoxide [periplasm] -> ADP [cytosol] + proton [cytosol] + L-methionine-R-sulfoxide [cytosol] + hydrogenphosphate [cytosol]

388. L-Methionine Sulfoxide diffusion extracellular to periplasm (METSOX_S_Ltex)
   L-Methionine Sulfoxide [extracellular space] <-> L-Methionine Sulfoxide [periplasm]

389. L-methionine S-oxide transport via ABC system, periplasmatic (METSOX1abcpp)
   ATP [cytosol] + Water [cytosol] + L-Methionine Sulfoxide [periplasm] -> ADP [cytosol] + proton [cytosol] + L-Methionine Sulfoxide [cytosol] + hydrogenphosphate [cytosol]

390. D-Methionine diffusion extracellular to periplasm (MET_Dtex)
   D-Methionine [extracellular space] <-> D-Methionine [periplasm]

391. D-methionine transport via ABC system, periplasmatic (METDabcpp)
   ATP [cytosol] + Water [cytosol] + D-Methionine [periplasm] -> ADP [cytosol] + proton [cytosol] + D-Methionine [cytosol] + hydrogenphosphate [cytosol]

392. L-methionine diffusion extracellular to periplasm (MET_Ltex)
   L-methionine [extracellular space] <-> L-methionine [periplasm]

393. L-methionine reversible transport via proton symport, periplasmatic (METt2rpp)
   proton [periplasm] + L-methionine [periplasm] <-> proton [cytosol] + L-methionine [cytosol]

394. magnesium diffusion extracellular to periplasm (MG2tex)
   magnesium [extracellular space] <-> magnesium [periplasm]

395. magnesium transport via ABC system, periplasmatic (MG2abcpp)
   ATP [cytosol] + Water [cytosol] + magnesium [periplasm] -> ADP [cytosol] + proton [cytosol] + magnesium [cytosol] + hydrogenphosphate [cytosol]

396. magnesium transport in/out via permease (no H+), periplasmatic (MGt5pp)
   magnesium [cytosol] <-> magnesium [periplasm]

397. Misonidazole Glucuronide diffusion extracellular to periplasm (MISO_GLCtex)
   Misonidazole Glucuronide [extracellular space] <-> Misonidazole Glucuronide [periplasm]

398. Misonidazole diffusion extracellular to periplasm (MISOtex)
   Misonidazole [extracellular space] <-> Misonidazole [periplasm]

399. Menaquinone Secretion/ Uptake (Menaquinone 8), periplasmatic (MK8tpp)
   Menaquinone 8 [cytosol] <-> Menaquinone 8 [periplasm]

400. Menaquinone 8 diffusion extracellular to periplasm (MQN8tex)
   Menaquinone 8 [extracellular space] <-> Menaquinone 8 [periplasm]

401. Mn2+ diffusion extracellular to periplasm (MN2tex)
   Mn2+ [extracellular space] <-> Mn2+ [periplasm]

402. manganese transport in via proton symport, periplasmatic (MNt2pp)
   proton [periplasm] + Mn2+ [periplasm] -> proton [cytosol] + Mn2+ [cytosol]

403. Menaquinone 7 secretion, periplasmatic (MQN7tepp)
   Menaquinone 7 [cytosol] -> Menaquinone 7 [periplasm]

404. Menaquinone 7 diffusion extracellular to periplasm (MQN7tex)
   Menaquinone 7 [extracellular space] <-> Menaquinone 7 [periplasm]